One subsystem of 856.21 (emmamglass/Bacterial_Pathogens_GENRE_Database), a genome-scale metabolic model of Fusobacterium varium: 12 reactions and 7 genes.
The model file names no subsystems; reactions are grouped by the subsystem or pathway that their identifiers have in BiGG, VMH, KEGG or MetaCyc, so a group may be only a fragment of its pathway.
Gene identifiers with a prefix, such as fva:FV113G1_09930, appear to be sequence matches in KEGG and can belong to other species.

1. 2.7.1.35 (Plastidal), EC 2.7.1.-
   Pyridoxol + ATP ⇌ Pyridoxine phosphate + ADP + H+  (cytosol)
   Genes: fva:FV113G1_09930

2. 1.4.3.5 (Plastidal)
   O2 + Pyridoxine phosphate → Pyridoxal phosphate + H2O2  (cytosol)
   Genes: geb:GM18_3286

3. Rxnbwi-11.D, EC 2.7.1.35
   Pyridoxal + ATP ⇌ Pyridoxal phosphate + ADP + H+  (cytosol)
   Genes: fva:FV113G1_09930

4. R07456
   Pyridoxal phosphate + L-Glutamate → L-Glutamine + Glyceraldehyde3-phosphate + D-Ribulose5-phosphate  (cytosol)
   Genes: fva:FV113G1_26320 or fva:FV113G1_26330 or fac:FACI_IFERC01G1745

5. 2.7.1.35 (Plastidal)
   PM + ATP ⇌ Pyridoxamine phosphate + ADP + H+  (cytosol)
   Genes: fva:FV113G1_09930

6. 1.4.3.5 (Plastidal)
   H2O + O2 + Pyridoxamine phosphate → NH3 + Pyridoxal phosphate + H2O2  (cytosol)
   Genes: geb:GM18_3286

7. Pyridoxine:oxygen oxidoreductase (deaminating), EC 1.1.3.12, 1.4.3.5
   O2 + Pyridoxol → H2O2 + Pyridoxal  (cytosol)
   Genes: geb:GM18_3286

8. Pyridoxine:NADP+ 4-oxidoreductase, EC 1.1.1.65
   Pyridoxol + NADP ⇌ NADPH + H+ + Pyridoxal  (cytosol)

9. Pyridoxamine:oxygen oxidoreductase (deaminating), EC 1.4.3.5
   PM + H2O + O2 → NH3 + H2O2 + Pyridoxal  (cytosol)
   Genes: geb:GM18_3286

10. O-Phospho-4-hydroxy-L-threonine phospho-lyase (adding water), EC 4.2.3.1
   4-(Phosphonooxy)-threonine + H2O → 4-Hydroxy-L-threonine + Phosphate  (cytosol)
   Genes: fva:FV113G1_16220

11. NAD-dependent threonine 4-phosphate dehydrogenase, EC 1.1.1.262
   NAD + 4-(Phosphonooxy)-threonine ⇌ 2-Amino-3-oxo-4-phosphonooxybutyrate + NADH + H+  (cytosol)
   Genes: rhk:Kim5_PC00514

12. rxn05116
   H+ + 2-Amino-3-oxo-4-phosphonooxybutyrate → 3-Amino-2-oxopropyl phosphate + CO2  (cytosol)
   Genes: rhk:Kim5_PC00514

Subsystem: Vitamin B6 metabolism